One subsystem of Latilactobacillus_curvatus_ELA214002_testmultiplegenomes (TheMEMOLab/SalmonMicrobialGenomeAtlas_SMGA), a genome-scale metabolic model of Latilactobacillus curvatus: 9 reactions and 7 genes.

- 2-Oxoglutarate + N6-Acetyl-LL-2,6-diaminoheptanedioate <=> N Acetyl L 2 amino 6 oxopimelate + L-glutamate in the cytosol. Acetyl-L,L-diaminopimelate aminotransferase, no gene assigned.
- H2O + N6-Acetyl-LL-2,6-diaminoheptanedioate => LL-2,6-Diaminoheptanedioate + Acetate in the cytosol. N-acetyl-L,L-diaminopimelate deacetylase irreversible, encoded by Latilactobacillus_curvatus_ELA214002__testmultiplegenomes.RAST.CDS.1744.
- LL-2,6-Diaminoheptanedioate <=> meso-2,6-Diaminoheptanedioate in the cytosol. diaminopimelate epimerase (EC 5.1.1.7), encoded by Latilactobacillus_curvatus_ELA214002__testmultiplegenomes.RAST.CDS.1749.
- meso-2,6-Diaminoheptanedioate + H+ => CO2 + L-lysine in the cytosol. diaminopimelate decarboxylase (EC 4.1.1.20), encoded by Latilactobacillus_curvatus_ELA214002__testmultiplegenomes.RAST.CDS.1746.
- L-Aspartate 4-semialdehyde + Pyruvate => 2,3-Dihydrodipicolinate + 2 H2O + H+ in the cytosol. dihydrodipicolinate synthase, encoded by Latilactobacillus_curvatus_ELA214002__testmultiplegenomes.RAST.CDS.1743.
- 2,3-Dihydrodipicolinate + H+ + NADPH => NADP+ + 2,3,4,5-Tetrahydrodipicolinate in the cytosol. dihydrodipicolinate reductase (NADPH) (EC 1.3.1.26), encoded by Latilactobacillus_curvatus_ELA214002__testmultiplegenomes.RAST.CDS.1742.
- NAD+ + 2,3,4,5-Tetrahydrodipicolinate <=> 2,3-Dihydrodipicolinate + H+ + NADH in the cytosol. 2,3,4,5-Tetrahydrodipicolinate:NAD+ oxidoreductase, encoded by Latilactobacillus_curvatus_ELA214002__testmultiplegenomes.RAST.CDS.1742.
- L-2-Amino-6-oxopimelate => H2O + H+ + 2,3,4,5-Tetrahydrodipicolinate in the cytosol. L-2-Amino-6-oxopimelate conversion to 2,3,4,5-Tetrahydrodipicolinate (spontaneous), no gene assigned.
- H2O + N-Succinyl-LL-2,6-diaminoheptanedioate => LL-2,6-Diaminoheptanedioate + Succinate in the cytosol. succinyl-diaminopimelate desuccinylase (EC 3.5.1.18), encoded by Latilactobacillus_curvatus_ELA214002__testmultiplegenomes.RAST.CDS.243 or Latilactobacillus_curvatus_ELA214002__testmultiplegenomes.RAST.CDS.242.

Genes: Latilactobacillus_curvatus_ELA214002__testmultiplegenomes.RAST.CDS.1744, Latilactobacillus_curvatus_ELA214002__testmultiplegenomes.RAST.CDS.1746, Latilactobacillus_curvatus_ELA214002__testmultiplegenomes.RAST.CDS.1749, Latilactobacillus_curvatus_ELA214002__testmultiplegenomes.RAST.CDS.1742, Latilactobacillus_curvatus_ELA214002__testmultiplegenomes.RAST.CDS.1743, Latilactobacillus_curvatus_ELA214002__testmultiplegenomes.RAST.CDS.243, Latilactobacillus_curvatus_ELA214002__testmultiplegenomes.RAST.CDS.242

Subsystem: Lysine metabolism